One subsystem of GCA_013304445.1 (dienerlab/2026_strain_course), a genome-scale metabolic model of an organism or community that the file does not name: 11 reactions and 2 genes.

1. L-Aspartate:2-oxoglutarate aminotransferase, EC 2.6.1.1, 2.6.1.57, 2.6.1.27
   2-Oxoglutarate + L-Aspartate <-> L-Glutamate + Oxaloacetate  (cytosol)
   Genes: JAAITA010000003_1_197 or JAAITA010000007_1_57
   KEGG R00355; MetaNetX MNXR96079

2. L-Tryptophan:2-oxoglutarate aminotransferase, EC 2.6.1.1, 2.6.1.57, 2.6.1.27
   2-Oxoglutarate + L-Tryptophan <-> L-Glutamate + Indolepyruvate  (cytosol)
   Genes: JAAITA010000003_1_197 or JAAITA010000007_1_57
   KEGG R00684; MetaNetX MNXR104947

3. L-Phenylalanine:2-oxoglutarate aminotransferase, EC 2.6.1.1, 2.6.1.57, 2.6.1.27
   2-Oxoglutarate + L-Phenylalanine <-> L-Glutamate + Phenylpyruvate  (cytosol)
   Genes: JAAITA010000003_1_197 or JAAITA010000007_1_57
   MetaNetX MNXR102631

4. L-Tyrosine:2-oxoglutarate aminotransferase, EC 2.6.1.1, 2.6.1.57, 2.6.1.27
   2-Oxoglutarate + L-Tyrosine <-> L-Glutamate + p-hydroxyphenylpyruvate  (cytosol)
   Genes: JAAITA010000003_1_197 or JAAITA010000007_1_57
   KEGG R00734; MetaNetX MNXR105000

5. L-Cysteine:2-oxoglutarate aminotransferase, EC 2.6.1.1, 2.6.1.57, 2.6.1.27
   2-Oxoglutarate + L-Cysteine <-> L-Glutamate + Mercaptopyruvate  (cytosol)
   Genes: JAAITA010000003_1_197 or JAAITA010000007_1_57
   KEGG R00895, R00896; MetaNetX MNXR96990

6. L-Cysteate:2-oxoglutarate aminotransferase, EC 2.6.1.1, 2.6.1.57, 2.6.1.27
   2-Oxoglutarate + L-Cysteate <-> L-Glutamate + 3-Sulfopyruvate  (cytosol)
   Genes: JAAITA010000003_1_197 or JAAITA010000007_1_57
   KEGG R02433; MetaNetX MNXR95161

7. 3-Sulfino-L-alanine:2-oxoglutarate aminotransferase, EC 2.6.1.1, 2.6.1.57, 2.6.1.27
   2-Oxoglutarate + 3-Sulfinoalanine <-> L-Glutamate + 3-Sulfinopyruvate  (cytosol)
   Genes: JAAITA010000003_1_197 or JAAITA010000007_1_57
   KEGG R02619; MetaNetX MNXR107620

8. 5-Hydroxy-L-tryptophan:2-oxoglutarate aminotransferase, EC 2.6.1.1, 2.6.1.57, 2.6.1.27
   2-Oxoglutarate + 5-Hydroxy-L-tryptophan <-> L-Glutamate + 5-Hydroxyindolepyruvate  (cytosol)
   Genes: JAAITA010000003_1_197 or JAAITA010000007_1_57
   MetaNetX MNXR107675

9. 2-keto-4-methylthiobutyrate transamination, EC 2.6.1.1, 2.6.1.57, 2.6.1.27
   L-Glutamate + 4-methylthio 2-oxobutyrate <-> 2-Oxoglutarate + L-Methionine  (cytosol)
   Genes: JAAITA010000003_1_197 or JAAITA010000007_1_57
   KEGG R07396; MetaNetX MNXR95923

10. L-erythro-4-Hydroxyglutamate:2-oxoglutarate aminotransferase, EC 2.6.1.1, 2.6.1.57, 2.6.1.27
   2-Oxoglutarate + (2S,4R)-2-amino-4-hydroxypentanedioate <-> L-Glutamate + (2R)-2-hydroxy-4-oxopentanedioate  (cytosol)
   Genes: JAAITA010000003_1_197 or JAAITA010000007_1_57

11. L-arogenate:2-oxoglutarate aminotransferase, EC 2.6.1.1, 2.6.1.57, 2.6.1.27
   Oxaloacetate + Pretyrosine <-> L-Aspartate + Prephenate  (cytosol)
   Genes: JAAITA010000003_1_197 or JAAITA010000007_1_57
   KEGG R01731; MetaNetX MNXR107146

Subsystem: L-phenylalanine degradation II (anaerobic)